Bacillus_subtilis_subsp__subtilis_str__168_SEED_model (cdanielmachado/carveme_paper): Transport (part 1 of 2)
Organism: Bacillus subtilis
168 reactions and 213 genes.
The model file names no subsystems; reactions are grouped by the subsystem or pathway that their identifiers have in BiGG, VMH, KEGG or MetaCyc, so a group may be only a fragment of its pathway.

reaction | equation | compartment | EC | gene rule | PMID
rxn05561_c0: Transport of dicarboxylates extracellular | H+ [extracellular_0] + Fumarate [extracellular_0] <-> H+ [cytosol_0] + Fumarate [cytosol_0] | several | 2.A.56.-.- | dctB | -
rxn10152_c0: Fumarate transport via proton symport (2 H) | 2 H+ [extracellular_0] + Fumarate [extracellular_0] <-> 2 H+ [cytosol_0] + Fumarate [cytosol_0] | several | - | dctP | -
rxn05625_c0: nitrite transport in via proton symport reversible | H+ [extracellular_0] + Nitrite [extracellular_0] <-> H+ [cytosol_0] + Nitrite [cytosol_0] | several | - | nasA or nirC | -
rxn10121_c0: Nitrate reductase (Menaquinol-8) | 2 H+ [cytosol_0] + Nitrate [cytosol_0] + Menaquinol 8 [cytosol_0] <-> H2O [cytosol_0] + 2 H+ [extracellular_0] + Nitrite [cytosol_0] + Menaquinone 8 [cytosol_0] | several | - | (nasD or nasB) or nasC or (narG and narI and narH and narJ) | -
rxn10118_c0: hydrogenase (ubiquinone-8: 2 protons) | 2 H+ [cytosol_0] + H2 [cytosol_0] + Ubiquinone-8 [cytosol_0] -> 2 H+ [extracellular_0] + Ubiquinol-8 [cytosol_0] | several | 1.18.99.1 | unknown genes and (cydA or ythA) and unknown genes | -
rxn05654_c0: Transport of succinate extracellular | Succinate [extracellular_0] + H+ [extracellular_0] <-> Succinate [cytosol_0] + H+ [cytosol_0] | several | 2.A.56.-.- | dctB | -
rxn10154_c0: succinate transport via proton symport (2 H) | Succinate [extracellular_0] + 2 H+ [extracellular_0] <-> Succinate [cytosol_0] + 2 H+ [cytosol_0] | several | - | dctP | -
rxn05614_c0: L-methionine R-oxide transport via ABC system | H2O [cytosol_0] + ATP [cytosol_0] + L-methionine R-oxide [extracellular_0] -> ADP [cytosol_0] + Phosphate [cytosol_0] + H+ [cytosol_0] + L-methionine R-oxide [cytosol_0] | several | - | unknown gene and metP and (metQ or yhcJ) | -
rxn10344_c0: Lead (Pb+2) ABC transporter | H2O [cytosol_0] + ATP [cytosol_0] + Pb [cytosol_0] -> ADP [cytosol_0] + Phosphate [cytosol_0] + H+ [cytosol_0] + Pb [extracellular_0] | several | - | copA or cadA or pfeT | -
rxn05582_c0: glycine transport in/out via proton symport | Glycine [extracellular_0] + H+ [extracellular_0] <-> Glycine [cytosol_0] + H+ [cytosol_0] | several | 2.A.3.1.- | aapA or ydgF or yvbW | -
rxn10537_c0: glycine reversible transport via sodium symport | Glycine [extracellular_0] + Na+ [extracellular_0] <-> Glycine [cytosol_0] + Na+ [cytosol_0] | several | - | yflA | -
rxn05505_c0: arsenobetaine transport in via proton symport | H+ [extracellular_0] + ARSENOBETAINE [extracellular_0] <-> H+ [cytosol_0] + ARSENOBETAINE [cytosol_0] | several | - | opuD | -
rxn05542_c0: oligopeptide transporting ATPase | H2O [cytosol_0] + ATP [cytosol_0] + L-alanylglycine [extracellular_0] -> ADP [cytosol_0] + Phosphate [cytosol_0] + H+ [cytosol_0] + L-alanylglycine [cytosol_0] | several | 3.6.3.23, 3.A.1.5.- | (oppF or ykfD or appF) or (oppC or appC) or (appD or oppD) or dppE or (yhjP or oppA) | -
rxn05545_c0: Dipeptide transport via ABC system (ala-thr) | H2O [cytosol_0] + ATP [cytosol_0] + ala-L-Thr-L [extracellular_0] -> ADP [cytosol_0] + Phosphate [cytosol_0] + H+ [cytosol_0] + ala-L-Thr-L [cytosol_0] | several | 3.A.1.5.- | (oppF or ykfD or appF) or (oppC or appC) or (appD or oppD) or dppE or (yhjP or oppA) | -
rxn11268_c0: phosphate ABC transporter permease protein | PPi [cytosol_0] + H+ [cytosol_0] -> PPi [extracellular_0] + H+ [extracellular_0] | several | - | pitB | -
rxn05541_c0: Dipeptide transport via ABC system (ala-glu) | H2O [cytosol_0] + ATP [cytosol_0] + ala-L-glu-L [extracellular_0] -> ADP [cytosol_0] + Phosphate [cytosol_0] + H+ [cytosol_0] + ala-L-glu-L [cytosol_0] | several | 3.A.1.5.- | (appF or ykfD or oppF) or (appC or oppC) or (appD or oppD) or dppE or (oppA or yhjP) | -
rxn05647_c0: salicin transport via PEP:Pyr PTS | Phosphoenolpyruvate [cytosol_0] + Salicin [extracellular_0] <-> Pyruvate [cytosol_0] + Salicin-6P [cytosol_0] | several | - | bglP and bglP and unknown gene and ptsI and bglP | -
rxn05569_c0: D-glucosamine transport via PEP:Pyr PTS | Phosphoenolpyruvate [cytosol_0] + GLUM [extracellular_0] <-> Pyruvate [cytosol_0] + D-Glucosamine phosphate [cytosol_0] | several | - | unknown gene and ptsI | -
rxn05560_c0: D-fructose transport via PEP:Pyr PTS | Phosphoenolpyruvate [cytosol_0] + D-Fructose [extracellular_0] <-> Pyruvate [cytosol_0] + D-fructose-1-phosphate [cytosol_0] | several | - | (fruA or levD) and fruA and (fruA or levF) and unknown gene and ptsI | -
rxn05617_c0: mannitol transport via PEP:Pyr PTS | Phosphoenolpyruvate [cytosol_0] + D-Mannitol [extracellular_0] <-> Pyruvate [cytosol_0] + D-mannitol-1-phosphate [cytosol_0] | several | - | (mtlF or mtlA) and (mtlF or mtlA) and (mtlF or mtlA) and unknown gene and ptsI | -
rxn05607_c0: maltose transport via PEP:Pyr PTS | Phosphoenolpyruvate [cytosol_0] + Maltose [extracellular_0] <-> Pyruvate [cytosol_0] + maltose-6-phosphate [cytosol_0] | several | - | malP and unknown gene and ptsI and malP | -
rxn05655_c0: sucrose transport via PEP:Pyr PTS | Phosphoenolpyruvate [cytosol_0] + Sucrose [extracellular_0] <-> Pyruvate [cytosol_0] + 6-Phosphosucrose [cytosol_0] | several | - | (sacX or sacP) and (sacX or sacP) and ptsI and unknown gene | -
rxn05567_c0: Galactitol transport via PEP:Pyr PTS | Phosphoenolpyruvate [cytosol_0] + Dulcose [extracellular_0] <-> Pyruvate [cytosol_0] + Galactitol 1-phosphate [cytosol_0] | several | - | unknown gene and ptsI and unknown genes | -
rxn05485_c0: N-Acetyl-D-glucosamine transport via PEP:Pyr PTS | Phosphoenolpyruvate [cytosol_0] + N-Acetyl-D-glucosamine [extracellular_0] <-> Pyruvate [cytosol_0] + N-Acetyl-D-glucosamine 6-phosphate [cytosol_0] | several | - | nagP and ptsI and unknown gene and nagP | -
rxn05501_c0: arbutin transport via PEP:Pyr PTS | Phosphoenolpyruvate [cytosol_0] + Ursin [extracellular_0] <-> Pyruvate [cytosol_0] + Arbutin-6P [cytosol_0] | several | - | bglP and unknown gene and ptsI and bglP and bglP | -
rxn10184_c0: D-sorbitol transport via PEP:Pyr PTS | Phosphoenolpyruvate [cytosol_0] + Sorbitol [extracellular_0] <-> Pyruvate [cytosol_0] + Sorbitol 6-phosphate [cytosol_0] | several | - | unknown genes and ptsI | -
rxn05610_c0: D-mannose transport via PEP:Pyr PTS | Phosphoenolpyruvate [cytosol_0] + D-Mannose [extracellular_0] <-> Pyruvate [cytosol_0] + D-mannose-6-phosphate [cytosol_0] | several | - | levG or (unknown gene and ptsI and manP and (manP or levD) and (manP or levF)) | -
rxn05226_c0: D glucose transport via PEP Pyr PTS | D-Glucose [extracellular_0] + Phosphoenolpyruvate [cytosol_0] <-> Pyruvate [cytosol_0] + D-glucose-6-phosphate [cytosol_0] | several | - | ((ptsG or gamP) and (gamP or ptsG) and (ptsG or gamP or ypqE)) or (ptsI and unknown gene and (ptsG or gamP or ypqE) and (gamP or ptsG) and (gamP or ptsG)) or (malP and malP) | -
rxn02005_c0: trehalose transport via PEP:Pyr PTS | Phosphoenolpyruvate [cytosol_0] + TRHL [extracellular_0] <-> Pyruvate [cytosol_0] + Trehalose 6-phosphate [cytosol_0] | several | - | unknown gene and treP and ptsI and treP | -
rxn05518_c0: cellobiose transport via PEP:Pyr PTS | Phosphoenolpyruvate [cytosol_0] + CELB [extracellular_0] <-> Pyruvate [cytosol_0] + cellobiose 6-phoshate [cytosol_0] | several | - | ((ywbA or licC or gmuC) and (licA or gmuA)) or (gmuB or licB) | -
rxn05516_c0: Cadmium translocating P type ATPase | H2O [cytosol_0] + ATP [cytosol_0] + Cd2+ [cytosol_0] -> ADP [cytosol_0] + Phosphate [cytosol_0] + H+ [cytosol_0] + Cd2+ [extracellular_0] | several | 3.6.3.3, 3.6.3.46, 3.A.3.-.- | pfeT or copA or cadA | -
rxn05517_c0: cadminum transport out via antiport | H+ [extracellular_0] + K+ [extracellular_0] + Cd2+ [cytosol_0] <-> H+ [cytosol_0] + K+ [cytosol_0] + Cd2+ [extracellular_0] | several | - | czcD | -
rxn05598_c0: ATP phosphohydrolase disaccharide importing | H2O [cytosol_0] + ATP [cytosol_0] + LACT [extracellular_0] -> ADP [cytosol_0] + Phosphate [cytosol_0] + H+ [cytosol_0] + LACT [cytosol_0] | several | 3.6.3.18 | rhgP and yesO and rhgQ | -
rxn10147_c0: Cob(1)alamin transport via ABC system | H2O [cytosol_0] + ATP [cytosol_0] + Cbl [extracellular_0] -> ADP [cytosol_0] + Phosphate [cytosol_0] + H+ [cytosol_0] + Cbl [cytosol_0] | several | 3.6.3.33 | yvrA and yvrC and yvrB and unknown gene | -
rxn09661_c0: L-sorbitol transport via passive diffusion | D-Gulitol [extracellular_0] <-> D-Gulitol [cytosol_0] | several | - | gutP | -
rxn05319_c0: H2Ot5 | H2O [cytosol_0] -> H2O [extracellular_0] | several | - | unknown gene | -
rxn05514_c0: calcium transport in/out via proton antiporter | Ca2+ [cytosol_0] + H+ [extracellular_0] <-> Ca2+ [extracellular_0] + H+ [cytosol_0] | several | 2.A.19.-.- | chaA | -
rxn10046_c0: menauinol oxidase (7:2 protons) | 0.5 O2 [cytosol_0] + 4 H+ [cytosol_0] + mql7 [cytosol_0] -> H2O [cytosol_0] + 4 H+ [extracellular_0] + Menaquinone 7 [cytosol_0] | several | - | qoxB and qoxC and qoxD and qoxA | -
rxn10044_c0: cytochrome-c reductase (menaquinol 7: 3 protons) | H+ [cytosol_0] + 2 Cytochrome c3+ [cytosol_0] + mql7 [cytosol_0] <-> 3 H+ [extracellular_0] + 2 Cytochrome c2+ [cytosol_0] + Menaquinone 7 [cytosol_0] | several | 1.10.2.2 | qcrB and qcrA and qcrC | -
rxn10043_c0: cytochrome-c oxidase (H+/e- = 2) | 0.5 O2 [cytosol_0] + 6 H+ [cytosol_0] + 2 Cytochrome c2+ [cytosol_0] <-> H2O [cytosol_0] + 4 H+ [extracellular_0] + 2 Cytochrome c3+ [cytosol_0] | several | 1.9.3.1 | ctaF and ctaC and ctaD and ctaE | -
rxn05578_c0: glycerol-3-phosphate transport in via proton symport | H+ [extracellular_0] + Glycerol-3-phosphate [extracellular_0] <-> H+ [cytosol_0] + Glycerol-3-phosphate [cytosol_0] | several | - | glpT | -
rxn05500_c0: L-arabinose transport via proton symport | H+ [extracellular_0] + L-Arabinose [extracellular_0] <-> H+ [cytosol_0] + L-Arabinose [cytosol_0] | several | - | araE | -
rxn05243_c0: Branched chain amino acid:H+ symporter (Leucine) | H+ [extracellular_0] + L-Leucine [extracellular_0] <-> H+ [cytosol_0] + L-Leucine [cytosol_0] | several | - | (braB or brnQ) or (azlD or azlC) | -
rxn05526_c0: chromate transport out via proton antiport | H+ [extracellular_0] + chromate [cytosol_0] <-> H+ [cytosol_0] + chromate [extracellular_0] | several | 2.A.51.-.- | chrB or chrA | -
rxn05539_c0: oligopeptide transporting ATPase | H2O [cytosol_0] + ATP [cytosol_0] + Cys-Gly [extracellular_0] -> ADP [cytosol_0] + Phosphate [cytosol_0] + H+ [cytosol_0] + Cys-Gly [cytosol_0] | several | 3.6.3.23, 3.A.1.5.- | (oppF or appF or ykfD) or (oppC or appC) or (oppD or appD) or dppE or (oppA or yhjP) | -
rxn12405_c0: transport of (r)-3-hydroxybutanoate [extraorganism-cytosol](passive) | (R)-3-Hydroxybutanoate [extracellular_0] <-> (R)-3-Hydroxybutanoate [cytosol_0] | several | - | yxjC | -
rxn05571_c0: D gluconate transport via proton symport reversible | H+ [extracellular_0] + GLCN [extracellular_0] <-> H+ [cytosol_0] + GLCN [cytosol_0] | several | - | yojA or gntP | -
rxn05466_c0: Ammonia transport via diffusion | NH3 [extracellular_0] <-> NH3 [cytosol_0] | several | - | amtB | -
rxn05648_c0: D-sorbitol transport in via proton symport | H+ [extracellular_0] + Sorbitol [extracellular_0] <-> H+ [cytosol_0] + Sorbitol [cytosol_0] | several | - | gutP | -
rxn10131_c0: arginine/ornithine antiporter | L-Arginine [extracellular_0] + Ornithine [cytosol_0] <-> L-Arginine [cytosol_0] + Ornithine [extracellular_0] | several | - | lysP | -
rxn05303_c0: ARGt2 | L-Arginine [extracellular_0] + H+ [extracellular_0] <-> L-Arginine [cytosol_0] + H+ [cytosol_0] | several | - | rocE or rocC | -
rxn05585_c0: hexanesulfonate transport via ABC system | H2O [cytosol_0] + ATP [cytosol_0] + hexanesulfonate [extracellular_0] -> ADP [cytosol_0] + Phosphate [cytosol_0] + H+ [cytosol_0] + hexanesulfonate [cytosol_0] | several | - | ssuC and ssuB and ssuA | -
rxn05535_c0: oligopeptide transporting ATPase | H2O [cytosol_0] + ATP [cytosol_0] + Gly-Met [extracellular_0] -> ADP [cytosol_0] + Phosphate [cytosol_0] + H+ [cytosol_0] + Gly-Met [cytosol_0] | several | 3.6.3.23, 3.A.1.5.- | (appF or ykfD or oppF) or (oppC or appC) or (oppD or appD) or dppE or (oppA or yhjP) | -
rxn05145_c0: phosphate transporting ATPase | H2O [cytosol_0] + ATP [cytosol_0] + Phosphate [extracellular_0] <-> ADP [cytosol_0] + 2 Phosphate [cytosol_0] + H+ [cytosol_0] | several | 3.6.3.27, 3.A.1.7.-, 7.3.2.1 | pstS and pstA and (pstBA or pstBB) and pstC | -
rxn05564_c0: Proline specific permease | H+ [extracellular_0] + GABA [extracellular_0] <-> H+ [cytosol_0] + GABA [cytosol_0] | several | - | gabP | -
rxn05219_c0: nonpolar amino acid transporting ATPase | H2O [cytosol_0] + ATP [cytosol_0] + L-Methionine [extracellular_0] -> ADP [cytosol_0] + Phosphate [cytosol_0] + L-Methionine [cytosol_0] + H+ [cytosol_0] | several | 3.6.3.22 | unknown gene and (metQ or yhcJ) and metP | -
rxn10113_c0: cytochrome oxidase bo3 (ubiquinol-8: 2.5 protons) | 0.5 O2 [cytosol_0] + 2.5 H+ [cytosol_0] + Ubiquinol-8 [cytosol_0] -> H2O [cytosol_0] + 2.5 H+ [extracellular_0] + Ubiquinone-8 [cytosol_0] | several | - | ((cydB or ythB) and (ythA or cydA)) or unknown genes and sdhC and unknown genes and cydC and unknown genes and cydD) | -
rxn05184_c0: Choline ABC transport | H2O [cytosol_0] + ATP [cytosol_0] + Choline sulfate [extracellular_0] -> ADP [cytosol_0] + Phosphate [cytosol_0] + H+ [cytosol_0] + Choline sulfate [cytosol_0] | several | - | ((opuBC or opuCC) and (opuCB or opuBB) and (opuBD or opuCD) and opuCA) or opuBA | -
rxn05159_c0: choline transport via ABC system | H2O [cytosol_0] + ATP [cytosol_0] + Choline [extracellular_0] -> ADP [cytosol_0] + Phosphate [cytosol_0] + H+ [cytosol_0] + Choline [cytosol_0] | several | - | ((opuCB or opuBB) and (opuBD or opuCD) and (opuBC or opuCC) and opuCA) or opuBA | -
rxn05292_c0: FE3t4 | fe3 [extracellular_0] -> fe3 [cytosol_0] | several | - | efeM and efeB | -
rxn05533_c0: oligopeptide transporting ATPase | H2O [cytosol_0] + ATP [cytosol_0] + ala-L-asp-L [extracellular_0] -> ADP [cytosol_0] + Phosphate [cytosol_0] + H+ [cytosol_0] + ala-L-asp-L [cytosol_0] | several | 3.6.3.23, 3.A.1.5.- | (appF or ykfD or oppF) or (appC or oppC) or (oppD or appD) or dppE or (yhjP or oppA) | -
rxn05244_c0: Branched chain amino acid:H+ symporter (Isoleucine) | H+ [extracellular_0] + L-Isoleucine [extracellular_0] <-> H+ [cytosol_0] + L-Isoleucine [cytosol_0] | several | - | (braB or brnQ) or (azlD or azlC) | -
rxn05612_c0: melibiose transport in via symport | H+ [extracellular_0] + Melibiose [extracellular_0] <-> H+ [cytosol_0] + Melibiose [cytosol_0] | several | - | exuM | -
rxn05552_c0: ethanesulfonate transport via ABC system | H2O [cytosol_0] + ATP [cytosol_0] + ethanesulfonate [extracellular_0] -> ADP [cytosol_0] + Phosphate [cytosol_0] + H+ [cytosol_0] + ethanesulfonate [cytosol_0] | several | - | ssuB and ssuC and ssuA | -
rxn05172_c0: ATP phosphohydrolase taurine importing | H2O [cytosol_0] + ATP [cytosol_0] + Taurine [extracellular_0] -> ADP [cytosol_0] + Phosphate [cytosol_0] + H+ [cytosol_0] + Taurine [cytosol_0] | several | 3.6.3.36, 3.A.1.17.- | ssuA and ssuC and ssuB | -
rxn05681_c0: 2-dehydro-3-deoxy-D-gluconate transport via proton symport, reversible | H+ [extracellular_0] + 2-keto-3-deoxygluconate [extracellular_0] <-> H+ [cytosol_0] + 2-keto-3-deoxygluconate [cytosol_0] | several | - | kdgT | -
rxn12850_c0: Gly-Phe ABC transporters | H2O [cytosol_0] + ATP [cytosol_0] + Gly-Phe [extracellular_0] -> ADP [cytosol_0] + Phosphate [cytosol_0] + H+ [cytosol_0] + Gly-Phe [cytosol_0] | several | 3.A.1.5.- | (appF or ykfD or oppF) or (appC or oppC) or (oppD or appD) or dppE or (oppA or yhjP) | -
rxn05649_c0: D serine transport via proton symport | H+ [extracellular_0] + D-Serine [extracellular_0] <-> H+ [cytosol_0] + D-Serine [cytosol_0] | several | 2.A.3.1.- | aapA or ydgF or yvbW | -
rxn05307_c0: SERt2 | L-Serine [extracellular_0] + H+ [extracellular_0] <-> L-Serine [cytosol_0] + H+ [cytosol_0] | several | 2.A.42.-.- | ydgF or aapA or yvbW | -
rxn05671_c0: D-xylose transport in via proton symport | H+ [extracellular_0] + Xylose [extracellular_0] <-> H+ [cytosol_0] + Xylose [cytosol_0] | several | - | araE or xynP | -
rxn05188_c0: ferrichrome transport via ABC system | H2O [cytosol_0] + ATP [cytosol_0] + Ferrichrome [extracellular_0] -> ADP [cytosol_0] + Phosphate [cytosol_0] + H+ [cytosol_0] + Ferrichrome [cytosol_0] | several | - | (fhuG and unknown genes or (fecE and fecD) or (yhfQ or fecC) | -
rxn05183_c0: D methionine transport via ABC system | H2O [cytosol_0] + ATP [cytosol_0] + D-Methionine [extracellular_0] -> ADP [cytosol_0] + Phosphate [cytosol_0] + H+ [cytosol_0] + D-Methionine [cytosol_0] | several | 7.4.2.j | unknown gene and (yhcJ or metQ) and metP | -
rxn05217_c0: Aspartate-H+ symport | L-Aspartate [extracellular_0] + H+ [extracellular_0] <-> L-Aspartate [cytosol_0] + H+ [cytosol_0] | several | - | (unknown gene and gltP) or gltT | -
rxn10151_c0: Aspartate transport via proton symport (2 H) | L-Aspartate [extracellular_0] + 2 H+ [extracellular_0] <-> L-Aspartate [cytosol_0] + 2 H+ [cytosol_0] | several | - | dctP | -
rxn05193_c0: Butyro-betaine ABC transport | H2O [cytosol_0] + ATP [cytosol_0] + Butyro-betaine [extracellular_0] -> ADP [cytosol_0] + Phosphate [cytosol_0] + H+ [cytosol_0] + Butyro-betaine [cytosol_0] | several | - | opuAB and opuAA and unknown gene | -
rxn12848_c0: Gly-Cys ABC transporters | H2O [cytosol_0] + ATP [cytosol_0] + Gly-Cys [extracellular_0] -> ADP [cytosol_0] + Phosphate [cytosol_0] + H+ [cytosol_0] + Gly-Cys [cytosol_0] | several | 3.A.1.5.- | (oppF or ykfD or appF) or (appC or oppC) or (appD or oppD) or dppE or (yhjP or oppA) | -
rxn05574_c0: D glucuronate transport via proton symport reversible | H+ [extracellular_0] + Glucuronate [extracellular_0] <-> H+ [cytosol_0] + Glucuronate [cytosol_0] | several | 2.A.1.14.- | exuT | -
rxn05202_c0: Xanthine ion-coupled transport | H+ [extracellular_0] + XAN [extracellular_0] <-> H+ [cytosol_0] + XAN [cytosol_0] | several | 2.A.40.-.- | pucJ or ywdJ or pbuX or pucK | -
rxn05547_c0: oligopeptide transporting ATPase | H2O [cytosol_0] + ATP [cytosol_0] + Gly-Gln [extracellular_0] -> ADP [cytosol_0] + Phosphate [cytosol_0] + H+ [cytosol_0] + Gly-Gln [cytosol_0] | several | 3.6.3.23, 3.A.1.5.- | (ykfD or appF or oppF) or (oppC or appC) or (appD or oppD) or dppE or (yhjP or oppA) | -
rxn05682_c0: allantoin transport in via proton symport | H+ [extracellular_0] + Allantoin [extracellular_0] <-> H+ [cytosol_0] + Allantoin [cytosol_0] | several | - | pucI | -
rxn05645_c0: riboflavin transport in via proton symport | H+ [extracellular_0] + Riboflavin [extracellular_0] <-> H+ [cytosol_0] + Riboflavin [cytosol_0] | several | - | fmnP | -
rxn05173_c0: L arabinose transport via ABC system | H2O [cytosol_0] + ATP [cytosol_0] + L-Arabinose [extracellular_0] -> ADP [cytosol_0] + Phosphate [cytosol_0] + H+ [cytosol_0] + L-Arabinose [cytosol_0] | several | - | (msmG and msmE and msmF) or (frlP or msmX) or (unknown gene and araP and araQ) | -